Organism: Rattus norvegicus
Category: Metabolic

Summary:
A triglyceride (TG, triacylglycerol, TAG, or triacylglyceride) is an ester derived from glycerol and three fatty acids. Triglycerides are the main constituents of body fat in humans and other animals, as well as vegetable fat. They are also present in the blood to enable the bidirectional transference of adipose fat and blood glucose from the liver, and are a major component of human skin oils (Wikipedia). De novo biosynthesis of triglycerides is also known as the phosphatidic acid pathway, and it is mainly associated with the liver and adipose tissue. All membrane-localized enzymes are coloured dark green in the image. First, dihydroxyacetone phosphate (or glycerone phosphate) from glycolysis is used by the cytosolic enzyme glycerol-3-phosphate dehydrogenase [NAD(+)] to synthesize sn-glycerol 3-phosphate. Second, the mitochondrial outer membrane enzyme glycerol-3-phosphate acyltransferase esterifies an acyl-group to the sn-1 position of sn-glycerol 3-phosphate to form 1-acyl-sn-glycerol 3-phosphate (lysophosphatidic acid or LPA). The next three steps are localized to the endoplasmic reticulum membrane. The enzyme 1-acyl-sn-glycerol-3-phosphate acyltransferase converts LPA into phosphatidic acid (1,2-diacyl-sn-glycerol 3-phosphate) by esterifying an acyl-group to the sn-2 position of the glycerol backbone. Next, magnesium-dependent phosphatidate phosphatase catalyzes the conversion of phosphatidic acid into diacylglycerol. Last, the enzyme diacylglycerol O-acyltransferase synthesizes triacylglycerol from diacylglycerol and a fatty acyl-CoA.

Steps:
1. NADH + Dihydroxyacetone phosphate + Hydrogen Ion => NAD + Glycerol 3-phosphate; enzyme: Glycerol-3-phosphate dehydrogenase [NAD(+)], cytoplasmic (Gpd1l)
2. Anteisoheneicosanoyl-CoA + Glycerol 3-phosphate => Coenzyme A + LPA(a-21:0/0:0); enzyme: Glycerol-3-phosphate acyltransferase 2, mitochondrial (Gpat2)
3. Transport: LPA(a-21:0/0:0) [Mitochondrial Outer Membrane] => LPA(a-21:0/0:0) [Endoplasmic Reticulum Membrane]
4. Tridecanoyl-CoA + LPA(a-21:0/0:0) => Coenzyme A + PA(a-21:0/13:0); enzyme: 1-acylglycerol-3-phosphate O-acyltransferase 1
5. PA(a-21:0/13:0) + Water => DG(a-21:0/13:0/0:0) + Phosphate; enzyme: Lipin 2
6. Isotetracosanoyl-CoA + DG(a-21:0/13:0/0:0) => Coenzyme A + TG(a-21:0/13:0/i-24:0); enzyme: Diacylglycerol O-acyltransferase (Dgat1)

Linked pathways:
Glycolysis via Dihydroxyacetone phosphate

Proteins:
Glycerol-3-phosphate dehydrogenase [NAD(+)] (Gpd1l, D3ZAP9); Glycerol-3-phosphate acyltransferase 2, mitochondrial (Gpat2, D3ZI76); 1-acylglycerol-3-phosphate O-acyltransferase 1; Lipin 2; Diacylglycerol O-acyltransferase 1 (Dgat1, Q9ERM3)

Metabolites:
Anteisoheneicosanoyl-CoA; Coenzyme A; DG(a-21:0/13:0/0:0); Dihydroxyacetone phosphate; Glycerol 3-phosphate; Hydrogen Ion; Isotetracosanoyl-CoA; LPA(a-21:0/0:0); NAD; NADH; PA(a-21:0/13:0); Phosphate; TG(a-21:0/13:0/i-24:0); Tridecanoyl-CoA; Water

Pathway: De Novo Triacylglycerol Biosynthesis TG(a-21:0/13:0/i-24:0) (SMP0106704, PW107745)